Plant polysaccharide degradation in Klebsiella pneumoniae VAKPC276
Subsystem of AGORA2 Klebsiella pneumoniae VAKPC276, a genome-scale metabolic model of Klebsiella pneumoniae VAKPC276, version 2.01. It holds 10 reactions and 9 genes.
Reactions are grouped by the subsystem they have in other AGORA2 strains.

1. UDP-apiose:apigenin 7-O-beta-D-glucoside 2-O-beta-D-apiofuranosyltransferase (ABGAFT)
   Apigenin 7-O-beta-D-glucoside + UDP-apiose ⇌ Apigenin 7-O-[beta-D-apiosyl-(1->2)-beta-D-glucoside] + H+ + UDP  (cytoplasm)
   Genes: HK39_RS23470

2. arabinotriose arabinosidase, periplasmatic (ARABASE3epp)
   Arabinotriose + 2 H2O → 3 L-arabinose  (periplasm)

3. ATP:L-arabinose 1-phosphotransferase (ARABPT)
   L-arabinose + ATP ⇌ ADP + beta-L-Arabinose 1-phosphate  (cytoplasm)
   Genes: HK39_RS20180 or WP_002882885.1

4. a-galactosidase (stachyose) (STYSGH), EC 3.2.1.22
   H2O + Stachyose ⇌ D-Galactose + Raffinose  (cytoplasm)
   Genes: HK39_RS11445 or WP_004151861.1 or HK39_RS20130

5. Raffinose galactohydrolase (RAFGH), EC 3.2.1.22
   H2O + Raffinose → D-Galactose + Sucrose  (cytoplasm)
   Genes: HK39_RS11445 or HK39_RS20130 or WP_004151861.1

6. sucrose hydrolyzing enzyme (SUCR), EC 3.2.1.26
   H2O + Sucrose → D-Fructose + D-glucose  (cytoplasm)

7. raffinose hydrolyzing enzyme (RAFH), EC 3.2.1.26
   H2O + Raffinose → D-Fructose + Melibiose  (cytoplasm)

8. a-galactosidase (melibiose) (GALS3), EC 3.2.1.22
   H2O + Melibiose → D-Galactose + D-glucose  (cytoplasm)
   Genes: HK39_RS11445 or WP_004151861.1 or HK39_RS20130

9. Vicianin hydrolase (VCNH)
   Benzaldehyde cyanohydrin + Vicianose ⇌ H2O + (R)-Vicianin  (cytoplasm)
   Genes: HK39_RS08390 or HK39_RS24365 or HK39_RS01985

10. Xylotetraose degradation (XYLOTTR_DEG)
   4 H2O + Xylooligosaccharide, xylotetraose → 4 aldehydo-D-xylose  (cytoplasm)

Genes: HK39_RS23470, HK39_RS20180, WP_002882885.1, HK39_RS11445, WP_004151861.1, HK39_RS20130, HK39_RS08390, HK39_RS24365, HK39_RS01985